AGORA2 Enterococcus faecalis ATCC 27959: Tryptophan metabolism
Organism: Enterococcus faecalis ATCC 27959
6 reactions and 5 genes.

- 3-hydroxy-L-kynurenine + H+ → 3-Hydroxykynurenamine + CO2 in the cytosol. 3-Hydroxykynurenamine Decarboxy-Lyase (EC 1.1.1.59), encoded by WP_002355939.1.
- 2 Acetyl-CoA ⇌ Acetoacetyl-CoA + CoA in the cytosol. Acetyl Coenzyme A C-Acetyltransferase (EC 2.3.1.9), no gene assigned. Rhea 21039; KEGG R00238; MetaNetX MNXR95194.
- 5-(beta-Formylethyl)-4,6-dihydroxypicolinate + H2O + NADP+ ⇌ 5-(beta-Carboxyethyl)-4,6-dihydroxypicolinate + 2 H+ + NADPH in the cytosol. 5-(2-Formylethyl)-4,6-dihydroxypicolinate: NADP+ Oxidoreductase, encoded by UOA_RS07525 or WP_002381968.1.
- 5-(beta-Formylethyl)-4,6-dihydroxypicolinate + H2O + NAD+ ⇌ 5-(beta-Carboxyethyl)-4,6-dihydroxypicolinate + 2 H+ + NADH in the cytosol. 5-(2-Formylethyl)-4,6-dihydroxypicolinate: NAD+ Oxidoreductase, encoded by UOA_RS07525 or WP_002381968.1.
- 3-hydroxyanthranilate ⇌ 2-Aminophenol + CO2 in the cytosol. 3-Hydroxyanthranilate carboxylyase, encoded by WP_002355939.1.
- 2 3-hydroxyanthranilate + 4 O2 → Cinnavalininate + 2 Hydrogen peroxide + 4 H+ + 2 superoxide in the cytosol. Catalase (EC 1.11.1.6), encoded by WP_002365671.1 or UOA_RS09270. KEGG R02670.